Biosynthesis of nucleotide sugars - Streptococcus anginosus C1051
KEGG pathway sang01250
Organism: Streptococcus anginosus C1051 (Prokaryotes > Bacteria > Bacilli > Streptococcus)
The steps and any description are KEGG's general ones. This genome's genes are matched to them by orthology.
Class: Pathway map

UDP-MurNAc biosynthesis, Fru-6P => UDP-MurNAc (module M00995, complete in this genome):
(1) D-Fructose 6-phosphate => D-Glucosamine 6-phosphate. L-Glutamine + D-Fructose 6-phosphate <=> L-Glutamate + D-Glucosamine 6-phosphate (R00768, EC 2.6.1.16). Catalysed by glutamine---fructose-6-phosphate transaminase (isomerizing): glmS (SAIN_0201).
(2) D-Glucosamine 6-phosphate => alpha-D-Glucosamine 1-phosphate. alpha-D-Glucosamine 1-phosphate <=> D-Glucosamine 6-phosphate (R02060, EC 5.4.2.10). Catalysed by phosphoglucosamine mutase: glmM (SAIN_0713).
(3) alpha-D-Glucosamine 1-phosphate => N-Acetyl-alpha-D-glucosamine 1-phosphate. Acetyl-CoA + alpha-D-Glucosamine 1-phosphate <=> CoA + N-Acetyl-alpha-D-glucosamine 1-phosphate (R05332, EC 2.3.1.157). Catalysed by bifunctional UDP-N-acetylglucosamine pyrophosphorylase / glucosamine-1-phosphate N-acetyltransferase: glmU (SAIN_0514).
(4) N-Acetyl-alpha-D-glucosamine 1-phosphate => UDP-N-acetyl-alpha-D-glucosamine. UTP + N-Acetyl-alpha-D-glucosamine 1-phosphate <=> Diphosphate + UDP-N-acetyl-alpha-D-glucosamine (R00416, EC 2.7.7.23). Catalysed by bifunctional UDP-N-acetylglucosamine pyrophosphorylase / glucosamine-1-phosphate N-acetyltransferase: glmU.
(5) UDP-N-acetyl-alpha-D-glucosamine => UDP-N-acetyl-3-(1-carboxyvinyl)-D-glucosamine. Phosphoenolpyruvate + UDP-N-acetyl-alpha-D-glucosamine <=> UDP-N-acetyl-3-(1-carboxyvinyl)-D-glucosamine + Orthophosphate (R00660, EC 2.5.1.7). Catalysed by UDP-N-acetylglucosamine 1-carboxyvinyltransferase: murA1 (SAIN_0640), murA (SAIN_0875).
(6) UDP-N-acetyl-3-(1-carboxyvinyl)-D-glucosamine => UDP-N-acetylmuramate. UDP-N-acetylmuramate + NAD+ <=> UDP-N-acetyl-3-(1-carboxyvinyl)-D-glucosamine + NADH + H+ (R03191, EC 1.3.1.98). Catalysed by UDP-N-acetylmuramate dehydrogenase: murB (SAIN_0733). Alternatively: UDP-N-acetylmuramate + NADP+ <=> UDP-N-acetyl-3-(1-carboxyvinyl)-D-glucosamine + NADPH + H+ (R03192, EC 1.3.1.98). Catalysed by UDP-N-acetylmuramate dehydrogenase: murB.

dTDP-L-Rha biosynthesis, Glc-1P => dTDP-L-Rha (module M00793, complete in this genome):
(1) D-Glucose 1-phosphate => dTDP-glucose. dTTP + D-Glucose 1-phosphate <=> Diphosphate + dTDP-glucose (R02328, EC 2.7.7.24). Catalysed by glucose-1-phosphate thymidylyltransferase: rmlA (SAIN_0655).
(2) dTDP-glucose => dTDP-4-oxo-6-deoxy-D-glucose. dTDP-glucose <=> dTDP-4-oxo-6-deoxy-D-glucose + H2O (R06513, EC 4.2.1.46). Catalysed by dTDP-glucose 4,6-dehydratase: cpsN (SAIN_0657).
(3) dTDP-4-oxo-6-deoxy-D-glucose <=> dTDP-4-dehydro-beta-L-rhamnose (R06514, EC 5.1.3.13). Catalysed by dTDP-4-dehydrorhamnose 3,5-epimerase: cpsM (SAIN_0656).
(4) dTDP-4-dehydro-beta-L-rhamnose => dTDP-L-rhamnose. dTDP-L-rhamnose + NADP+ <=> dTDP-4-dehydro-beta-L-rhamnose + NADPH + H+ (R02777, EC 1.1.1.133). Catalysed by dTDP-4-dehydrorhamnose reductase: rmlD (SAIN_0666).

UDP-Glc biosynthesis, Glc => UDP-Glc (module M00549, complete in this genome):
(1) alpha-D-Glucose => alpha-D-Glucose 6-phosphate. ATP + alpha-D-Glucose <=> ADP + alpha-D-Glucose 6-phosphate (R01786, EC 2.7.1.2). Catalysed by glucokinase: glcK (SAIN_1042).
(2) alpha-D-Glucose 6-phosphate => D-Glucose 1-phosphate. D-Glucose 1-phosphate <=> alpha-D-Glucose 6-phosphate (R00959, EC 5.4.2.2). Catalysed by phosphoglucomutase: pgm (SAIN_1090), SAIN_1179.
(3) D-Glucose 1-phosphate => UDP-glucose. UTP + D-Glucose 1-phosphate <=> Diphosphate + UDP-glucose (R00289, EC 2.7.7.9). Catalysed by UTP--glucose-1-phosphate uridylyltransferase: galU (SAIN_1619).

UDP-Gal biosynthesis, Gal => UDP-Gal (module M00554, complete in this genome):
(1) alpha-D-Galactose => alpha-D-Galactose 1-phosphate. ATP + alpha-D-Galactose <=> ADP + alpha-D-Galactose 1-phosphate (R01092, EC 2.7.1.6). Catalysed by galactokinase: galK (SAIN_1054).
(2) alpha-D-Galactose 1-phosphate => UDP-alpha-D-galactose. UDP-glucose + alpha-D-Galactose 1-phosphate <=> D-Glucose 1-phosphate + UDP-alpha-D-galactose (R00955, EC 2.7.7.12). Catalysed by UDPglucose--hexose-1-phosphate uridylyltransferase: SAIN_1053.

UDP-Galf biosynthesis, UDP-Glc => UDP-Galf (module M01004, complete in this genome):
(1) UDP-glucose <=> UDP-alpha-D-galactose (R00291, EC 5.1.3.2). Catalysed by UDP-glucose 4-epimerase: galE (SAIN_0658), galE1 (SAIN_1827).
(2) UDP-alpha-D-galactose <=> UDP-alpha-D-galactofuranose (R00505, EC 5.4.99.9). Catalysed by UDP-galactopyranose mutase: SAIN_1717.

Further reactions:
- D-Fructose 6-phosphate <=> D-Mannose 6-phosphate. D-Mannose 6-phosphate <=> D-Fructose 6-phosphate (R00772, EC 5.3.1.8). Catalysed by mannose-6-phosphate isomerase: manA (SAIN_1437).
- UDP-N-acetyl-alpha-D-glucosamine <=> UDP-N-acetyl-D-mannosamine (R00420, EC 5.1.3.14). Catalysed by UDP-N-acetylglucosamine 2-epimerase (non-hydrolysing): SAIN_1479.
- D-Glucose 1-phosphate => ADP-glucose. ATP + D-Glucose 1-phosphate <=> Diphosphate + ADP-glucose (R00948, EC 2.7.7.27). Catalysed by glucose-1-phosphate adenylyltransferase: glgC (SAIN_0627), glgD (SAIN_0628).
- alpha-D-Glucose 6-phosphate <=> D-Fructose 6-phosphate (R13199, EC 5.3.1.9). Catalysed by glucose-6-phosphate isomerase: pgi (SAIN_1652).
- UDP-L-arabinose <=> UDP-L-arabinofuranose (R09009, EC 5.4.99.9). Catalysed by UDP-galactopyranose mutase: SAIN_1717.
- D-Fructose => D-Fructose 6-phosphate. ATP + D-Fructose <=> ADP + D-Fructose 6-phosphate (R00760, EC 2.7.1.4). Catalysed by fructokinase: scrK (SAIN_1447).

Modules complete in this genome:
- UDP-Glc biosynthesis, Glc => UDP-Glc (M00549)
- UDP-Gal biosynthesis, Gal => UDP-Gal (M00554)
- dTDP-L-Rha biosynthesis, Glc-1P => dTDP-L-Rha (M00793)
- UDP-GlcNAc biosynthesis, prokaryotes, Fru-6P => UDP-GlcNAc (M00909)
- UDP-MurNAc biosynthesis, Fru-6P => UDP-MurNAc (M00995)
- UDP-Galf biosynthesis, UDP-Glc => UDP-Galf (M01004)
